Boundary Conditions - Misc in Homo sapiens
Subsystem of S1SBMLmodel (MolecularBioinformatics/NAD-GSMM), a genome-scale metabolic model of Homo sapiens. It holds 19 reactions.

Boundary reactions, unknownCompartment1, closed by default: beta-Alanine; NADH; NAD.

Boundary reactions, unknownCompartment1, both ways: Fe2; H2O; H; Sulfite; Thiosulfate; Hydrogen sulfide; Cyanide ion; Thiocyanate; Orthophosphate; CO; Nitric oxide.

Boundary reactions, unknownCompartment2, both ways: H.

Boundary reactions, unknownCompartment1, leaves the system: Formate.

Boundary reactions, unknownCompartment1, enters the system: Folate.

Boundary reactions, unknownCompartment2, closed by default: NADH; NAD.